A KEGG organism pathway
Organism: Trichoderma reesei QM6a (Eukaryotes > Fungi > Ascomycetes > Sordariomycetes)
Projected from a reference pathway through KEGG orthologs, so not all of it need apply to this organism.

Reaction sequence 1:
Step 1: Acetyl-CoA <=> Acetoacetyl-CoA. 2 Acetyl-CoA <=> CoA + Acetoacetyl-CoA (R00238, EC 2.3.1.9). Catalysed by acetyl-CoA C-acetyltransferase: TRIREDRAFT_120079, TRIREDRAFT_79439.
Step 2: Acetoacetyl-CoA + Acetyl-CoA => (S)-3-Hydroxy-3-methylglutaryl-CoA. (S)-3-Hydroxy-3-methylglutaryl-CoA + CoA <=> Acetyl-CoA + H2O + Acetoacetyl-CoA (R01978, EC 2.3.3.10). Catalysed by hydroxymethylglutaryl-CoA synthase: TRIREDRAFT_75589.
Step 3: (S)-3-Hydroxy-3-methylglutaryl-CoA => (R)-Mevalonate. (R)-Mevalonate + CoA + 2 NADP+ <=> (S)-3-Hydroxy-3-methylglutaryl-CoA + 2 NADPH + 2 H+ (R02082, EC 1.1.1.34). Catalysed by hydroxymethylglutaryl-CoA reductase (NADPH): TRIREDRAFT_71380.
Step 4: (R)-Mevalonate => (R)-5-Phosphomevalonate. ATP + (R)-Mevalonate <=> ADP + (R)-5-Phosphomevalonate (R02245, EC 2.7.1.36). Catalysed by mevalonate kinase: TRIREDRAFT_121374.
Step 5: (R)-5-Phosphomevalonate => (R)-5-Diphosphomevalonate. ATP + (R)-5-Phosphomevalonate <=> ADP + (R)-5-Diphosphomevalonate (R03245, EC 2.7.4.2). Catalysed by phosphomevalonate kinase: TRIREDRAFT_74711.
Step 6: (R)-5-Diphosphomevalonate => Isopentenyl diphosphate. ATP + (R)-5-Diphosphomevalonate <=> ADP + Orthophosphate + Isopentenyl diphosphate + CO2 (R01121, EC 4.1.1.33). Catalysed by diphosphomevalonate decarboxylase: TRIREDRAFT_22798.
Step 7: Isopentenyl diphosphate <=> Dimethylallyl diphosphate (R01123, EC 5.3.3.2). Catalysed by isopentenyl-diphosphate Delta-isomerase: TRIREDRAFT_120106.

Reaction sequence 2:
Step 1: Dimethylallyl diphosphate + Isopentenyl diphosphate => Geranyl diphosphate. Dimethylallyl diphosphate + Isopentenyl diphosphate <=> Diphosphate + Geranyl diphosphate (R01658, EC 2.5.1.1). Catalysed by farnesyl diphosphate synthase: TRIREDRAFT_49399; geranylgeranyl diphosphate synthase, type III: TRIREDRAFT_68022.
Step 2: Geranyl diphosphate + Isopentenyl diphosphate => trans,trans-Farnesyl diphosphate. Geranyl diphosphate + Isopentenyl diphosphate <=> Diphosphate + trans,trans-Farnesyl diphosphate (R02003, EC 2.5.1.10). Catalysed by farnesyl diphosphate synthase: TRIREDRAFT_49399; geranylgeranyl diphosphate synthase, type III: TRIREDRAFT_68022.
Step 3: trans,trans-Farnesyl diphosphate + Isopentenyl diphosphate => Geranylgeranyl diphosphate. trans,trans-Farnesyl diphosphate + Isopentenyl diphosphate <=> Diphosphate + Geranylgeranyl diphosphate (R02061, EC 2.5.1.29). Catalysed by geranylgeranyl diphosphate synthase, type III: TRIREDRAFT_68022.

Further reactions:
trans-Anhydromevalonate 5-phosphate => Isopentenyl phosphate. trans-Anhydromevalonate 5-phosphate <=> Isopentenyl phosphate + CO2 (R12895, EC 4.1.1.126). Catalysed by flavin prenyltransferase: TRIREDRAFT_72549.
trans,trans-Farnesyl diphosphate => ditrans,polycis-Polyprenyl diphosphate. trans,trans-Farnesyl diphosphate + n Isopentenyl diphosphate <=> ditrans,polycis-Polyprenyl diphosphate + n Diphosphate (R05556, EC 2.5.1.87). Catalysed by ditrans,polycis-polyprenyl diphosphate synthase: TRIREDRAFT_21534; dehydrodolichyl diphosphate syntase complex subunit NUS1: TRIREDRAFT_63507.
trans,trans-Farnesyl diphosphate => all-trans-Hexaprenyl diphosphate. trans,trans-Farnesyl diphosphate + 3 Isopentenyl diphosphate <=> all-trans-Hexaprenyl diphosphate + 3 Diphosphate (R09245, EC 2.5.1.83). Catalysed by hexaprenyl diphosphate synthase: TRIREDRAFT_68728.
trans,trans-Farnesyl diphosphate => S-Farnesyl protein. trans,trans-Farnesyl diphosphate + Protein-cysteine <=> S-Farnesyl protein + Diphosphate (R09844, EC 2.5.1.58). Catalysed by protein farnesyltransferase subunit beta: TRIREDRAFT_109078; protein farnesyltransferase/geranylgeranyltransferase type-1 subunit alpha: TRIREDRAFT_22093.
S-Farnesyl protein => Protein C-terminal S-farnesyl-L-cysteine. S-Farnesyl protein + H2O <=> Protein C-terminal S-farnesyl-L-cysteine + Peptide (R09845, EC 3.4.24.84). Catalysed by STE24 endopeptidase: TRIREDRAFT_73235; intramembrane prenyl-peptidase: TRIREDRAFT_124222.
Protein C-terminal S-farnesyl-L-cysteine => Protein C-terminal S-farnesyl-L-cysteine methyl ester. S-Adenosyl-L-methionine + Protein C-terminal S-farnesyl-L-cysteine <=> S-Adenosyl-L-homocysteine + Protein C-terminal S-farnesyl-L-cysteine methyl ester (R04496, EC 2.1.1.100). Catalysed by protein-S-isoprenylcysteine O-methyltransferase: TRIREDRAFT_31134.
Farnesylcysteine => 2-trans,6-trans-Farnesal. Farnesylcysteine + Oxygen + H2O <=> 2-trans,6-trans-Farnesal + L-Cysteine + Hydrogen peroxide (R09562, EC 1.8.3.5, 1.8.3.6). Catalysed by prenylcysteine oxidase / farnesylcysteine lyase: TRIREDRAFT_47814.
Geranylgeranyl diphosphate => all-trans-Hexaprenyl diphosphate. Geranylgeranyl diphosphate + 2 Isopentenyl diphosphate <=> all-trans-Hexaprenyl diphosphate + 2 Diphosphate (R09246, EC 2.5.1.82). Catalysed by hexaprenyl diphosphate synthase: TRIREDRAFT_68728.

The pathway described above: Terpenoid backbone biosynthesis - Trichoderma reesei QM6a
KEGG pathway tre00900
Class: Metabolism > Metabolism of terpenoids and polyketides

Terpenoids, also known as isoprenoids, are a large class of natural products consisting of isoprene (C5) units. There are two biosynthetic pathways, the mevalonate pathway and the non-mevalonate pathway or the MEP/DOXP pathway, for the terpenoid building blocks: isopentenyl diphosphate (IPP) and dimethylallyl diphosphate (DMAPP). The action of prenyltransferases then generates higher-order building blocks: geranyl diphosphate (GPP), farsenyl diphosphate (FPP), and geranylgeranyl diphosphate (GGPP), which are the precursors of monoterpenoids (C10), sesquiterpenoids (C15), and diterpenoids (C20), respectively. Condensation of these building blocks gives rise to the precursors of sterols (C30) and carotenoids (C40). The MEP/DOXP pathway is absent in higher animals and fungi, but in green plants the MEP/DOXP and mevalonate pathways co-exist in separate cellular compartments. The MEP/DOXP pathway, operating in the plastids, is responsible for the formation of essential oil monoterpenes and linalyl acetate, some sesquiterpenes, diterpenes, and carotenoids and phytol. The mevalonate pathway, operating in the cytosol, gives rise to triterpenes, sterols, and most sesquiterpenes.

Modules complete in this genome:
C10-C20 isoprenoid biosynthesis, non-plant eukaryotes (M00367)
C5 isoprenoid biosynthesis, mevalonate pathway (M00095)
